model_Cparapsilosis_Clean (Jeong-Ih-Shin/polymicrobial-otitis-gem): Lysine degradation
Organism: an organism or community that the file does not name
15 reactions and 17 genes.

1. 4-Trimethylammoniobutanal + Glycine <=> (3S)-3-Hydroxy-N6,N6,N6-trimethyl-L-lysine
   C00037_Glycine + C01149_4-Trimethylammoniobutanal <-> C01259_(3S)-3-Hydroxy-N6,N6,N6-trimethyl-L-lysine  (cytoplasmic)

2. N6,N6,N6-Trimethyl-L-lysine + 2-Oxoglutarate + Oxygen <=> (3S)-3-Hydroxy-N6,N6,N6-trimethyl-L-lysine + Succinate + CO2, EC 1.14.11.8
   C00007_Oxygen + C00026_2-Oxoglutarate + C00080_H+ + C03793_N6,N6,N6-Trimethyl-L-lysine <-> C00042_Succinate + C01259_(3S)-3-Hydroxy-N6,N6,N6-trimethyl-L-lysine + C00011  (cytoplasmic)
   Genes: CPAR2_703500 or CPAR2_101360

3. 2-Oxoadipate + CoA + NAD+ <=> Glutaryl-CoA + CO2 + NADH + H+, EC 2.3.1.61
   C00010_CoA + C00322_2-Oxoadipate + C00003_NAD+ <-> C00004_NADH + C00527_Glutaryl-CoA + C00080_H+ + C00011  (cytoplasmic)

4. N6-(L-1,3-Dicarboxypropyl)-L-lysine + NAD+ + H2O <=> L-Lysine + 2-Oxoglutarate + NADH + H+, EC 1.5.1.7
   C00003_NAD+ + C00449_N6-(L-1,3-Dicarboxypropyl)-L-lysine + C00001 <-> C00026_2-Oxoglutarate + C00004_NADH + C00080_H+ + C00047_L-Lysine  (cytoplasmic)
   Genes: CPAR2_500810

5. 4-Trimethylammoniobutanal + NAD+ + H2O <=> 4-Trimethylammoniobutanoate + NADH + H+, EC 1.2.1.47, 1.2.1.3
   C01149_4-Trimethylammoniobutanal + C00003_NAD+ + C00001 <-> C00004_NADH + C00080_H+ + C01181_4-Trimethylammoniobutanoate  (cytoplasmic)
   Genes: CPAR2_702980 or CPAR2_109500 or CPAR2_203980

6. N6-(L-1,3-Dicarboxypropyl)-L-lysine + NADP+ + H2O <=> L-Glutamate + L-2-Aminoadipate 6-semialdehyde + NADPH + H+, EC 1.5.1.10
   C00006_NADP+ + C00449_N6-(L-1,3-Dicarboxypropyl)-L-lysine + C00001 <-> C04076_L-2-Aminoadipate 6-semialdehyde + C00005_NADPH + C00080_H+ + C00025_L-Glutamate  (cytoplasmic)
   Genes: CPAR2_808420

7. L-2-Aminoadipate + 2-Oxoglutarate <=> 2-Oxoadipate + L-Glutamate, EC 2.6.1.39
   C00956_L-2-Aminoadipate + C00026_2-Oxoglutarate <-> C00322_2-Oxoadipate + C00025_L-Glutamate  (cytoplasmic)
   Genes: CPAR2_213450

8. S-Adenosyl-L-methionine + Protein N6,N6-dimethyl-L-lysine <=> S-Adenosyl-L-homocysteine + Protein N6,N6,N6-trimethyl-L-lysine, EC 2.1.1.358, 2.1.1.359, 2.1.1.360, 2.1.1.354, 2.1.1.355, 2.1.1.356, 2.1.1.59, 2.1.1.60
   C05545_Protein N6,N6-dimethyl-L-lysine + C00019_S-Adenosyl-L-methionine + C00080_H+ <-> C05546_Protein N6,N6,N6-trimethyl-L-lysine + C00021_S-Adenosyl-L-homocysteine  (cytoplasmic)
   Genes: CPAR2_109980 or CPAR2_407180 or CPAR2_404590 or CPAR2_402740

9. S-Adenosyl-L-methionine + Protein N6-methyl-L-lysine <=> S-Adenosyl-L-homocysteine + Protein N6,N6-dimethyl-L-lysine, EC 2.1.1.359, 2.1.1.362, 2.1.1.360, 2.1.1.354, 2.1.1.355, 2.1.1.356, 2.1.1.357, 2.1.1.59, 2.1.1.60
   C00019_S-Adenosyl-L-methionine + C05544_Protein N6-methyl-L-lysine <-> C05545_Protein N6,N6-dimethyl-L-lysine + C00021_S-Adenosyl-L-homocysteine  (cytoplasmic)
   Genes: CPAR2_402740 or CPAR2_407180 or CPAR2_404590 or CPAR2_109980

10. Protein lysine + S-Adenosyl-L-methionine <=> Protein N6-methyl-L-lysine + S-Adenosyl-L-homocysteine, EC 2.1.1.359, 2.1.1.361, 2.1.1.360, 2.1.1.354, 2.1.1.355, 2.1.1.356, 2.1.1.357, 2.1.1.59, 2.1.1.60
   C02188_Protein lysine + C00019_S-Adenosyl-L-methionine <-> C05544_Protein N6-methyl-L-lysine + C00021_S-Adenosyl-L-homocysteine  (cytoplasmic)
   Genes: CPAR2_109980 or CPAR2_402740 or CPAR2_407180 or CPAR2_404590

11. L-2-Aminoadipate 6-semialdehyde + NADP+ + H2O => L-2-Aminoadipate + NADPH + H+, EC 1.2.1.31
   C04076_L-2-Aminoadipate 6-semialdehyde + C00006_NADP+ + C00001 -> C00956_L-2-Aminoadipate + C00005_NADPH + C00080_H+  (cytoplasmic)
   Genes: CPAR2_108400

12. L-2-Aminoadipate 6-semialdehyde + NAD+ + H2O => L-2-Aminoadipate + NADH + H+, EC 1.2.1.31
   C04076_L-2-Aminoadipate 6-semialdehyde + C00003_NAD+ + C00001 -> C00956_L-2-Aminoadipate + C00004_NADH + C00080_H+  (cytoplasmic)
   Genes: CPAR2_108400

13. 4-Trimethylammoniobutanal + NAD+ + H2O <=> 4-Trimethylammoniobutanoate + NADH + H+, EC 1.2.1.3
   C00003_NAD+ + C00001 + C01149_4-Trimethylammoniobutanal <-> C01181_4-Trimethylammoniobutanoate + C00004_NADH + C00080_H+  (peroxisome)
   Genes: CPAR2_203980 or CPAR2_109500 or CPAR2_702980

14. 2 Acetyl-CoA <=> CoA + Acetoacetyl-CoA, EC 2.3.1.9, 2.3.1.16
   2 C00024_Acetyl-CoA <-> C00010_CoA + C00332_Acetoacetyl-CoA  (cytoplasmic)
   Genes: CPAR2_800020 or CPAR2_212810 or CPAR2_503690 or CPAR2_212970

15. N6,N6,N6-Trimethyl-L-lysine + 2-Oxoglutarate + Oxygen <=> (3S)-3-Hydroxy-N6,N6,N6-trimethyl-L-lysine + Succinate + CO2, EC 1.14.11.8
   C03793_N6,N6,N6-Trimethyl-L-lysine + C00007_Oxygen + C00080_H+ + C00026_2-Oxoglutarate <-> C00011 + C01259_(3S)-3-Hydroxy-N6,N6,N6-trimethyl-L-lysine + C00042_Succinate  (mitochondria)
   Genes: CPAR2_101360 or CPAR2_703500